Organism: Escherichia coli (strain SMS-3-5 / SECEC)
Category: Metabolite Pathway / Metabolic
Propagated by homology from SMP0631078

Summary:
Phospholipids are membrane components in E. coli. The major phospholipids of E. coli are phosphatidylethanolamine, phosphatidylglycerol, and cardiolipin. All phospholipids contain sn-glycerol-3-phosphate esterified with fatty acids at the sn-1 and sn-2 positions. The reaction starts from a glycerone phosphate (dihydroxyacetone phosphate) produced in glycolysis. The glycerone phosphate is transformed into an sn-glycerol 3-phosphate (glycerol 3 phosphate) by NADPH-driven glycerol-3-phosphate dehydrogenase. sn-Glycerol 3-phosphate is transformed to a 1-acyl-sn-glycerol 3-phosphate (lysophosphatidic acid). This can be achieved by an sn-glycerol-3-phosphate acyltransferase that interacts either with a long-chain acyl-CoA or with an acyl-[acp]. The 1-acyl-sn-glycerol 3-phosphate is transformed into a 1,2-diacyl-sn-glycerol 3-phosphate (phosphatidic acid) through a 1-acylglycerol-3-phosphate O-acyltransferase. This compound is then converted into a CPD-diacylglycerol through a CTP phosphatidate cytididyltransferase. CPD-diacylglycerol can be transformed either into an L-1-phosphatidylserine or an L-1-phosphatidylglycerol-phosphate through a phosphatidylserine synthase or a phosphatidylglycerophosphate synthase, respectively. The L-1-phosphatidylserine transforms into L-1-phosphatidylethanolamine through a phosphatidylserine decarboxylase. On the other hand, L-1-phosphatidylglycerol-phosphate gets transformed into an L-1-phosphatidyl-glycerol through a phosphatidylglycerophosphatase. These 2 products combine to produce a cardiolipin and an ethanolamine. The L-1 phosphatidyl-glycerol can also interact with cardiolipin synthase resulting in a glycerol and a cardiolipin.

References:
PMID 18708504

Pathway: Cardiolipin Biosynthesis CL(20:4(5Z,8Z,11Z,14Z)/2:0/20:4(5Z,8Z,11Z,14Z)/2:0) (SMP0668640)